A KEGG organism pathway
Organism: Streptomyces sp. MOE7 (Prokaryotes > Bacteria > Actinomycetota > Streptomyces)
Derived from the reference map by orthology, which does not show that the pathway is active here.

Reactions:
* Trinitrotoluene => 4-Hydroxylamino-2,6-dinitrotoluene. Trinitrotoluene + 2 NADPH + 2 H+ <=> 4-Hydroxylamino-2,6-dinitrotoluene + 2 NADP+ + H2O (R08014, EC 1.-.-.-). Catalysed by N-ethylmaleimide reductase: STRMOE7_29395, STRMOE7_16860, STRMOE7_10275.
* 2,4-Diamino-6-nitrotoluene <=> 2,4-Diamino-6-hydroxylaminotoluene (R08034, EC 1.12.99.6). Catalysed by hydrogenase large subunit: STRMOE7_35165; hydrogenase small subunit: STRMOE7_35160.
* Trinitrotoluene => 4-Hydroxylamino-2,6-dinitrotoluene. Trinitrotoluene + 2 NADH + 2 H+ <=> 4-Hydroxylamino-2,6-dinitrotoluene + 2 NAD+ + H2O (R08017, EC 1.-.-.-). Catalysed by N-ethylmaleimide reductase: STRMOE7_29395, STRMOE7_16860, STRMOE7_10275.
* Trinitrotoluene => 2-Hydroxylamino-4,6-dinitrotoluene. Trinitrotoluene + 2 NADH + 2 H+ <=> 2-Hydroxylamino-4,6-dinitrotoluene + 2 NAD+ + H2O (R08042, EC 1.-.-.-). Catalysed by N-ethylmaleimide reductase: STRMOE7_29395, STRMOE7_16860, STRMOE7_10275.

Name of this pathway: Nitrotoluene degradation - Streptomyces sp. MOE7
KEGG pathway stro00633
Class: Metabolism > Xenobiotics biodegradation and metabolism
